De Novo Triacylglycerol Biosynthesis TG(19:0/i-24:0/i-18:0) (SMP0033595, PW034497)

Organism: Homo sapiens
Category: Metabolic

Description
A triglyceride (TG, triacylglycerol, TAG, or triacylglyceride) is an ester derived from glycerol and three fatty acids. Triglycerides are the main constituents of body fat in humans and other animals, as well as vegetable fat. They are also present in the blood to enable the bidirectional transference of adipose fat and blood glucose from the liver, and are a major component of human skin oils. (Wikipedia) De novo biosynthesis of triglycerides is also known as the phosphatidic acid pathway, and it is mainly associated with the liver and adipose tissue. All membrane-localized enzymes are coloured dark green in the image. First, dihydroxyacetone phosphate (or glycerone phosphate) from glycolysis is used by the cytosolic enzyme glycerol-3-phosphate dehydrogenase [NAD(+)] to synthesize sn-glycerol 3-phosphate. Second, the mitochondrial outer membrane enzyme glycerol-3-phosphate acyltransferase esterifies an acyl-group to the sn-1 position of sn-glycerol 3-phosphate to form 1-acyl-sn-glycerol 3-phosphate (lysophosphatidic acid or LPA). The next three steps are localized to the endoplasmic reticulum membrane. The enzyme 1-acyl-sn-glycerol-3-phosphate acyltransferase converts LPA into phosphatidic acid (1,2-diacyl-sn-glycerol 3-phosphate) by esterifying an acyl-group to the sn-2 position of the glycerol backbone. Next, magnesium-dependent phosphatidate phosphatase catalyzes the conversion of phosphatidic acid into diacylglycerol. Last, the enzyme diacylglycerol O-acyltransferase synthesizes triacylglycerol from diacylglycerol and a fatty acyl-CoA.

Reactions and transport
1. NADH + Dihydroxyacetone phosphate + Hydrogen Ion => NAD + Glycerol 3-phosphate; catalysed by Glycerol-3-phosphate dehydrogenase [NAD(+)], cytoplasmic (GPD1)
2. Nonadecanoyl-CoA + Glycerol 3-phosphate => Coenzyme A + LPA(19:0/0:0); catalysed by Glycerol-3-phosphate acyltransferase 1, mitochondrial (GPAM)
3. Isotetracosanoyl-CoA + LPA(19:0/0:0) => Coenzyme A + PA(19:0/i-24:0); catalysed by 1-acyl-sn-glycerol-3-phosphate acyltransferase alpha (AGPAT1)
4. Water + PA(19:0/i-24:0) => DG(19:0/i-24:0/0:0) + Phosphate; catalysed by Phosphatidate phosphatase LPIN1 (LPIN1)
5. DG(19:0/i-24:0/0:0) + Isooctadecanoyl-CoA => TG(19:0/i-24:0/i-18:0) + Coenzyme A; catalysed by Diacylglycerol O-acyltransferase 1 (DGAT1)

Linked pathways
Glycolysis via Dihydroxyacetone phosphate

Proteins
Glycerol-3-phosphate acyltransferase 1, mitochondrial (GPAM, Q9HCL2); Glycerol-3-phosphate dehydrogenase [NAD(+)], cytoplasmic (GPD1, P21695); 1-acyl-sn-glycerol-3-phosphate acyltransferase alpha (AGPAT1, Q99943); Diacylglycerol O-acyltransferase 1 (DGAT1, O75907); Phosphatidate phosphatase LPIN1 (LPIN1, Q14693)

Metabolites
Coenzyme A; DG(19:0/i-24:0/0:0); Dihydroxyacetone phosphate; Glycerol 3-phosphate; Hydrogen Ion; Isooctadecanoyl-CoA; Isotetracosanoyl-CoA; LPA(19:0/0:0); NAD; NADH; Nonadecanoyl-CoA; PA(19:0/i-24:0); Phosphate; TG(19:0/i-24:0/i-18:0); Water

References
PMID 18238778, PMID 21873652, PMID 16214399, PMID 8944226, PMID 24549054, PMID 7772607, PMID 14702039, PMID 17974005